Transport in Bifidobacteriaceae bacterium GH005
Subsystem of 2026092.4 (emmamglass/Gardnerella_Pangenome), a genome-scale metabolic model of Bifidobacteriaceae bacterium GH005. It holds 43 reactions.
The model file names no subsystems; reactions are grouped by the subsystem or pathway that their identifiers have in BiGG, VMH, KEGG or MetaCyc, so a group may be only a fragment of its pathway.

reaction | equation | compartment | EC | gene rule | PMID
Co(III) Reductase: S. oneidensis | methymenaquinol 7 [extracellular] + 2 Co3+ [extracellular] ⇌ methylmenaquinone 7 [cytosol] + 2 H+ [cytosol] + 2 Co2+ [cytosol] | several | - | - | -
cobalt (Co+2) transport via diffusion (extracellular to periplasm) | Co2+ [extracellular] ⇌ Co2+ [cytosol] | several | - | - | -
Tetrathionate Reductase | Tetrathionate [extracellular] + methymenaquinol 7 [extracellular] ⇌ 2 H2S2O3 [cytosol] + methylmenaquinone 7 [cytosol] | several | - | - | -
Sulfite Reductase (methylmenaquinone) | Sulfite [extracellular] + 3 methymenaquinol 7 [extracellular] ⇌ 3 H2O [cytosol] + H2S [cytosol] + 3 methylmenaquinone 7 [cytosol] | several | - | - | -
rxn11318 | 4MOP [extracellular] ⇌ 4MOP [cytosol] | several | - | - | -
phosphatidylethanolamine mitochondrial transport, yeast-specific | Phosphatidylethanolamine [extracellular] ⇌ Phosphatidylethanolamine [cytosol] | several | - | - | -
sulfate transport exchange via proton symport | H+ [extracellular] + Sulfite [extracellular] ⇌ H+ [cytosol] + Sulfite [cytosol] | several | - | - | -
Glucose-6-phosphate transport via phosphate antiport | D-glucose-6-phosphate [extracellular] + 2 Phosphate [extracellular] ⇌ 2 Phosphate [cytosol] + D-glucose-6-phosphate [cytosol] | several | - | - | -
D-Glucose 6-phosphate transport via proton symport | H+ [extracellular] + D-glucose-6-phosphate [extracellular] ⇌ H+ [cytosol] + D-glucose-6-phosphate [cytosol] | several | - | - | -
manganese transport in via proton symport | Mn2+ [extracellular] + H+ [extracellular] ⇌ Mn2+ [cytosol] + H+ [cytosol] | several | 2.A.55.-.- | - | -
Squalene-2,3-epoxide endoplamic reticular transport | Squalene 2,3-oxide [extracellular] ⇌ Squalene 2,3-oxide [cytosol] | several | - | - | -
Mitochondrial thiamine pyrophosphate carrier 1 | TPP [extracellular] ⇌ TPP [cytosol] | several | - | - | -
calcium / sodium antiporter (1:1) | Ca2+ [extracellular] + Na+ [extracellular] ⇌ Ca2+ [cytosol] + Na+ [cytosol] | several | - | - | -
Nadh Transport, Glyoxysome | H+ [extracellular] ⇌ NADH [cytosol] + H+ [cytosol] | several | - | - | -
Chloride/Proton Antiport | 2 Cl- [extracellular] + H+ [extracellular] ⇌ H+ [cytosol] + 2 Cl- [cytosol] | several | - | - | -
Transport of dethiobiotin, mitochondrial | Dethiobiotin [extracellular] ⇌ Dethiobiotin [cytosol] | several | - | - | -
Cotransport of L-histidine and H+ | 2 H+ [extracellular] + 2 L-Histidine [extracellular] ⇌ 2 H+ [cytosol] + 2 L-Histidine [cytosol] | several | - | - | -
Intracellular_FADH2_transport | FADH2 [extracellular] ⇌ FADH2 [cytosol] | several | - | - | -
Light_rxn_2 | 3 ADP [cytosol] + 3 Phosphate [extracellular] + 14 H+ [extracellular] ⇌ 3 H2O [cytosol] + 3 ATP [cytosol] + 11 H+ [cytosol] | several | - | - | -
magnesium (Mg+2) transport in/out via proton antiport (periplasm) | 2 H+ [extracellular] + Mg [extracellular] ⇌ 2 H+ [cytosol] + Mg [cytosol] | several | - | - | -
glycerophoglycerol transport via diffusion (extracellular to periplasm) | Glycerophosphoglycerol [extracellular] ⇌ Glycerophosphoglycerol [cytosol] | several | - | - | -
3-Methyl-2-oxopentanoate transport, diffusion, mitochondrial | 3MOP [extracellular] ⇌ 3MOP [cytosol] | several | - | - | -
electrogenic potassium:proton antiport | K+ [extracellular] + 2 H+ [extracellular] ⇌ 2 H+ [cytosol] + K+ [cytosol] | several | - | - | -
L-tyrosine transport via diffusion (extracellular to periplasm) | L-Tyrosine [extracellular] ⇌ L-Tyrosine [cytosol] | several | - | - | -
L-threonine transport via diffusion (extracellular to periplasm) | L-Threonine [extracellular] ⇌ L-Threonine [cytosol] | several | - | - | -
aspartate-glutamate peroxisomal shuttle | L-Glutamate [extracellular] + L-Aspartate [extracellular] ⇌ L-Glutamate [cytosol] + L-Aspartate [cytosol] | several | - | - | -
L-arginine transport via diffusion | L-Arginine [extracellular] ⇌ L-Arginine [cytosol] | several | - | - | -
sodium independent glutamine/arginine exchange | L-Arginine [extracellular] + L-Glutamine [extracellular] ⇌ L-Arginine [cytosol] + L-Glutamine [cytosol] | several | - | - | -
L-Lysine Transport Out Via Proton Antiport Reversible | L-Lysine [extracellular] + H+ [extracellular] ⇌ L-Lysine [cytosol] + H+ [cytosol] | several | - | - | -
Cotransport of L-serine and H+ | 2 L-Serine [extracellular] + 2 H+ [extracellular] ⇌ 2 L-Serine [cytosol] + 2 H+ [cytosol] | several | - | - | -
Cotransport of L-leucine and H+ | 2 H+ [extracellular] + 2 L-Leucine [extracellular] ⇌ 2 H+ [cytosol] + 2 L-Leucine [cytosol] | several | - | - | -
Cotransport of L-alanine and H+ | 2 L-Alanine [extracellular] + 2 H+ [extracellular] ⇌ 2 L-Alanine [cytosol] + 2 H+ [cytosol] | several | - | - | -
L-proline transport via diffusion (extracellular to periplasm) | L-Proline [extracellular] ⇌ L-Proline [cytosol] | several | - | - | -
L-isoleucine transport via diffusion (extracellular to periplasm) | L-Isoleucine [extracellular] ⇌ L-Isoleucine [cytosol] | several | - | - | -
Cotransport of L-cysteine and H+ | 2 H+ [extracellular] + 2 L-Cysteine [extracellular] ⇌ 2 H+ [cytosol] + 2 L-Cysteine [cytosol] | several | - | - | -
Trans-Rxnbwi-115362.Ce.Maizeexp.Val_Val | L-Valine [extracellular] ⇌ L-Valine [cytosol] | several | - | - | -
Cotransport of L-methionine and H+ | 2 L-Methionine [extracellular] + 2 H+ [extracellular] ⇌ 2 L-Methionine [cytosol] + 2 H+ [cytosol] | several | - | - | -
glucose transport via diffusion (extracellular to periplasm) | D-Glucose [extracellular] ⇌ D-Glucose [cytosol] | several | - | - | -
Cotransport of L-phenylalanine and H+ | 2 L-Phenylalanine [extracellular] + 2 H+ [extracellular] ⇌ 2 L-Phenylalanine [cytosol] + 2 H+ [cytosol] | several | - | - | -
Trans-Rxnbwi-115637.Ce.Maizeexp.Trp_Trp | L-Tryptophan [extracellular] + H+ [extracellular] ⇌ L-Tryptophan [cytosol] + H+ [cytosol] | several | 2.A.3.1.- | - | -
Trans-Rxnbwi-115362.Ce.Maizeexp.Asn_Asn | L-Asparagine [extracellular] ⇌ L-Asparagine [cytosol] | several | - | - | -
Cotransport of L-glycine and H+ | 2 Glycine [extracellular] + 2 H+ [extracellular] ⇌ 2 Glycine [cytosol] + 2 H+ [cytosol] | several | - | - | -
Nitrogen exchange, diffusion | N2 [extracellular] ⇌ N2 [cytosol] | several | - | - | -